One subsystem of bin66.mdl (vicru93/Community-scale-metabolic-modelling-in-AD), a genome-scale metabolic model of an organism or community that the file does not name: 15 reactions and 24 genes.
The model file names no subsystems; reactions are grouped by the subsystem or pathway that their identifiers have in BiGG, VMH, KEGG or MetaCyc, so a group may be only a fragment of its pathway.

- H2O + Phosphoenolpyruvate + D-Arabinose5-phosphate -> Phosphate + 3-Deoxy-D-manno-octulosonate8-phosphate in the cytosol. phosphoenolpyruvate:D-arabinose-5-phosphate C-(1-carboxyvinyl)transferase (phosphate-hydrolysing, 2-carboxy-2-oxoethyl-forming) (EC 4.1.2.16, 2.5.1.55), encoded by bin66.fa_assembly.RAST.CDS.1564_mRNA and bin66.fa_assembly.RAST.CDS.1564.
- H2O + 3-Deoxy-D-manno-octulosonate8-phosphate -> Phosphate + KDO in the cytosol. 3-Deoxy-D-manno-octulosonate-8-phosphate 8-phosphohydrolase (EC 3.1.3.45), encoded by bin66.fa_assembly.RAST.CDS.1563_mRNA and bin66.fa_assembly.RAST.CDS.1563.
- CTP + KDO -> PPi + H+ + CMP-KDO in the cytosol. CTP:3-deoxy-D-manno-octulosonate cytidylyltransferase (EC 2.7.7.38), encoded by bin66.fa_assembly.RAST.CDS.1290 and bin66.fa_assembly.RAST.CDS.1290_mRNA.
- CMP-KDO + KDO-lipid IV(A) <-> CMP + H+ + kdo2-lipid iva in the cytosol. CMP-3-deoxy-D-manno-oct-2-ulosonate:(KDO)-lipid IVA 3-deoxy-D-manno-oct-2-ulosonate transferase (EC 2.4.99.13), encoded by bin66.fa_assembly.RAST.CDS.1366.
- kdo2-lipid iva + Dodecanoyl-ACP -> Lauroyl-KDO2-lipid IV(A) + ACP in the cytosol. Endotoxin Synthesis (lauroyl transferase) (EC 2.3.1.-, 2.3.1.241), no gene assigned.
- CMP-KDO + Lipid IV(A) <-> CMP + H+ + KDO-lipid IV(A) in the cytosol. CMP-3-deoxy-D-manno-oct-2-ulosonate:lipid IVA 3-deoxy-D-manno-oct-2-ulosonate transferase (EC 2.4.99.12), encoded by bin66.fa_assembly.RAST.CDS.1366.
- ATP + D-Glycero-D-manno-heptose7-phosphate -> ADP + H+ + D-Glycero-D-manno-heptose1-7-bisphosphate in the cytosol. ATP:D-glycero-beta-D-manno-heptose 7-phosphate 1-phosphotransferase (EC 2.7.1.167), encoded by bin66.fa_assembly.RAST.CDS.2323 or (bin66.fa_assembly.RAST.CDS.1812 and bin66.fa_assembly.RAST.CDS.1790) or (bin66.fa_assembly.RAST.CDS.1812 and bin66.fa_assembly.RAST.CDS.1790).
- H2O + D-Glycero-D-manno-heptose1-7-bisphosphate -> Phosphate + D-Glycero-D-manno-heptose1-phosphate in the cytosol. D-glycero-beta-D-manno-heptose 1,7-bisphosphate 7-phosphohydrolase (EC 3.1.3.82), encoded by bin66.fa_assembly.RAST.CDS.1789_mRNA and bin66.fa_assembly.RAST.CDS.1789.
- ATP + D-Glycero-D-manno-heptose1-phosphate -> PPi + ADP-D-glycero-D-manno-heptose in the cytosol. ATP:D-glycero-beta-D-manno-heptose 1-phosphate adenylyltransferase (EC 2.7.7.70), encoded by bin66.fa_assembly.RAST.CDS.2323 or (bin66.fa_assembly.RAST.CDS.1812 and bin66.fa_assembly.RAST.CDS.1790) or (bin66.fa_assembly.RAST.CDS.1812 and bin66.fa_assembly.RAST.CDS.1790).
- UDP-N-acetylglucosamine + H+ + HMA -> UDP-3-O-(beta-hydroxymyristoyl)-N-acetylglucosamine + ACP in the cytosol. (R)-3-Hydroxytetradecanoly-[acyl-carrier-protein]:UDP-N-acetyl-glucosamine 3-O-(3-hydroxytetradecanoyl)transferase (EC 2.3.1.129), encoded by bin66.fa_assembly.RAST.CDS.370 and bin66.fa_assembly.RAST.CDS.1923 and bin66.fa_assembly.RAST.CDS.370_mRNA and bin66.fa_assembly.RAST.CDS.750_mRNA and bin66.fa_assembly.RAST.CDS.1923_mRNA and bin66.fa_assembly.RAST.CDS.750.
- H2O + UDP-3-O-(beta-hydroxymyristoyl)-N-acetylglucosamine <-> Acetate + UDP-3-O-(beta-hydroxymyristoyl)-D-glucosamine in the cytosol. UDP-3-O-[(3R)-3-hydroxymyristoyl]-N-acetylglucosamine amidohydrolase (EC 3.5.1.108), encoded by bin66.fa_assembly.RAST.CDS.749.
- UDP-3-O-(beta-hydroxymyristoyl)-D-glucosamine + HMA -> UDP-2,3-bis(3-hydroxytetradecanoyl)glucosamine + ACP in the cytosol. (3R)-3-hydroxymyristoyl-[acyl-carrier protein]:UDP-3-O-[(3R)-3-hydroxymyristoyl]-alpha-D-glucosamine N-acetyltransferase (EC 2.3.1.191), encoded by bin66.fa_assembly.RAST.CDS.1896.
- UDP-2,3-bis(3-hydroxytetradecanoyl)glucosamine + Lipid X <-> UDP + Lipid A disaccharide in the cytosol. UDP-2,3-bis(3-hydroxytetradecanoyl)glucosamine:2,3-bis-(3-hydroxytetradecanoyl)-alpha-D-glucosaminyl-1-phosphate 2,3-bis(3-hydroxytetradecanoyl)-glucosaminyltransferase (EC 2.4.1.182), encoded by bin66.fa_assembly.RAST.CDS.1552_mRNA and bin66.fa_assembly.RAST.CDS.1552.
- ATP + Lipid A disaccharide -> ADP + H+ + Lipid IV(A) in the cytosol. ATP:2,3,2',3'-tetrakis(3-hydroxytetradecanoyl)-D-glucosaminyl-beta-D-1,6-glucosaminyl-alpha-phosphate 4-O'-phosphotransferase (EC 2.7.1.130), encoded by bin66.fa_assembly.RAST.CDS.961_mRNA and bin66.fa_assembly.RAST.CDS.961.
- H2O + UDP-2,3-bis(3-hydroxytetradecanoyl)glucosamine -> 2 H+ + UMP + Lipid X in the cytosol. UDP-2,3-bis[(3R)-3-hydroxymyristoyl]-alpha-D-glucosamine 2,3-bis[(3R)-3-hydroxymyristoyl]-beta-D-glucosaminyl 1-phosphate phosphohydrolase (EC 3.6.1.54), no gene assigned.

Genes: bin66.fa_assembly.RAST.CDS.961_mRNA, bin66.fa_assembly.RAST.CDS.961, bin66.fa_assembly.RAST.CDS.1564_mRNA, bin66.fa_assembly.RAST.CDS.1564, bin66.fa_assembly.RAST.CDS.2323, bin66.fa_assembly.RAST.CDS.1812, bin66.fa_assembly.RAST.CDS.1790, bin66.fa_assembly.RAST.CDS.1563_mRNA, bin66.fa_assembly.RAST.CDS.1563, bin66.fa_assembly.RAST.CDS.1789_mRNA, bin66.fa_assembly.RAST.CDS.1789, bin66.fa_assembly.RAST.CDS.1552_mRNA, bin66.fa_assembly.RAST.CDS.1552, bin66.fa_assembly.RAST.CDS.1896, bin66.fa_assembly.RAST.CDS.749, bin66.fa_assembly.RAST.CDS.1290, bin66.fa_assembly.RAST.CDS.1290_mRNA, bin66.fa_assembly.RAST.CDS.1366, bin66.fa_assembly.RAST.CDS.370, bin66.fa_assembly.RAST.CDS.1923, bin66.fa_assembly.RAST.CDS.370_mRNA, bin66.fa_assembly.RAST.CDS.750_mRNA, bin66.fa_assembly.RAST.CDS.1923_mRNA, bin66.fa_assembly.RAST.CDS.750

Subsystem: Lipopolysaccharide biosynthesis